2702.476 (emmamglass/bacterialvaginosis_interactions): genome-scale metabolic model of Gardnerella vaginalis
File 2702.476.sbml in the GitHub repository emmamglass/bacterialvaginosis_interactions.

The model has 793 reactions, 859 metabolites and 384 genes. Metabolites by compartment: cytosol 750, extracellular 109.
The model file names no subsystems; reactions are grouped by the subsystem or pathway that their identifiers have in BiGG, VMH, KEGG or MetaCyc, so a group may be only a fragment of its pathway.

Subsystems (reactions, genes):
- Exchange and demand reactions: 110, 0
- Reactions with no subsystem: 88, 41
- Purine metabolism: 65, 57
- Transport: 63, 0
- Pyrimidine metabolism: 38, 36
- Fatty acid biosynthesis: 33, 5
- Metabolism of xenobiotics by cytochrome P450: 20, 2
- Glycolysis / Gluconeogenesis: 17, 24
- Cysteine and methionine metabolism: 15, 18
- One carbon pool by folate: 14, 9
- Phenylalanine, tyrosine and tryptophan biosynthesis: 14, 14
- Pentose phosphate pathway: 14, 18
- Arginine and proline metabolism: 14, 12
- Starch and sucrose metabolism: 12, 14
- Amino sugar and nucleotide sugar metabolism: 12, 10
- Glycine, serine and threonine metabolism: 11, 12
- Nicotinate and nicotinamide metabolism: 10, 13
- Alanine, aspartate and glutamate metabolism: 9, 12
- Terpenoid backbone biosynthesis: 9, 6
- Folate biosynthesis: 9, 4
- Pantothenate and CoA biosynthesis: 9, 7
- Peptidoglycan biosynthesis: 8, 7
- Porphyrin and chlorophyll metabolism: 7, 10
- Thiamine metabolism: 7, 5
- Fructose and mannose metabolism: 7, 7
- Ubiquinone and other terpenoid-quinone biosynthesis: 7, 4
- Drug metabolism - other enzymes: 6, 5
- Streptomycin biosynthesis: 6, 8
- Phenylalanine metabolism: 6, 8
- Sphingolipid metabolism: 6, 4
- Glycerophospholipid metabolism: 6, 5
- Riboflavin metabolism: 5, 4
- Galactose metabolism: 5, 8
- Tyrosine metabolism: 5, 5
- Propanoate metabolism: 5, 6
- Valine, leucine and isoleucine degradation: 4, 3
- Glycerolipid metabolism: 4, 6
- Selenocompound metabolism: 4, 11
- Butanoate metabolism: 4, 3
- Pyruvate metabolism: 4, 4
- Drug metabolism - cytochrome P450: 4, 2
- Vitamin B6 metabolism: 4, 2
- Glyoxylate and dicarboxylate metabolism: 3, 5
- Valine, leucine and isoleucine biosynthesis: 3, 3
- Lysine biosynthesis: 3, 6
- Nitrogen metabolism: 3, 6
- Aminobenzoate degradation: 3, 3
- Carbon fixation in photosynthetic organisms: 3, 3
- D-Glutamine and D-glutamate metabolism: 3, 5
- Taurine and hypotaurine metabolism: 3, 2
- Cyanoamino acid metabolism: 2, 1
- Citrate cycle (TCA cycle): 2, 3
- D-Alanine metabolism: 2, 3
- Chloroalkane and chloroalkene degradation: 2, 4
- Tryptophan metabolism: 2, 3
- Biotin metabolism: 2, 2
- Aminoacyl-tRNA biosynthesis: 2, 3
- Glutathione metabolism: 2, 1
- Naphthalene degradation: 2, 2
- Fatty Acid Degradation: 2, 3
- Pentose and glucuronate interconversions: 2, 3
- Methane metabolism: 2, 2
- Inositol phosphate metabolism: 2, 1
- pyoverdine I biosynthesis: 2, 0
- Carotenoid biosynthesis: 2, 0
- hypotaurine degradation: 2, 0
- archaetidylserine and archaetidylethanolamine biosynthesis: 2, 0
- Phenylpropanoid biosynthesis: 1, 1
- Butirosin and neomycin biosynthesis: 1, 1
- Ascorbate and aldarate metabolism: 1, 1
- Styrene degradation: 1, 2
- Steroid hormone biosynthesis: 1, 1
- Sulfur metabolism: 1, 1
- N-Glycan biosynthesis: 1, 1
- Limonene and pinene degradation: 1, 1
- Caprolactam degradation: 1, 1
- enterobacterial common antigen biosynthesis: 1, 1
- Chlorocyclohexane and chlorobenzene degradation: 1, 1
- Retinol metabolism: 1, 1
- cyanate degradation: 1, 1
- Glycosphingolipid biosynthesis - ganglio series: 1, 2
- Fatty acid elongation: 1, 1
- Histidine metabolism: 1, 1
- Synthesis and degradation of ketone bodies: 1, 1
- molybdenum cofactor biosynthesis: 1, 2
- superpathway of seleno-compound metabolism: 1, 2
- base-degraded thiamine salvage: 1, 1
- Biosynthesis of ansamycins: 1, 1
- lactose degradation II: 1, 1
- S-methyl-5'-thioadenosine degradation III: 1, 1
- poly(ribitol phosphate) wall teichoic acid biosynthesis I (B. subtilis): 1, 0
- assimilatory sulfate reduction II: 1, 0
- cellulose degradation I (cellulosome): 1, 0
- superpathway of phospholipid biosynthesis I (bacteria): 1, 0
- superpathway of ergosterol biosynthesis I: 1, 0
- fructoselysine and psicoselysine degradation: 1, 0
- indole-3-acetate degradation: 1, 0
- adenine salvage: 1, 0
- L-methionine biosynthesis IV (archaea): 1, 0
- iron reduction and absorption: 1, 0
- 1,3-propanediol biosynthesis (engineered): 1, 0
- hydrogen production I: 1, 0

Biomass reaction Biomass Reaction: 0.4 Protein biosynthesis + 0.15 RNA transcription + 0.05 DNA replication + 0.05 Lipid + 0.2 Cell Wall polymer + 0.2 Cofactor Pool + 20 H2O + 20 ATP => Biomass + 20 ADP + 20 Phosphate